AGORA2 Escherichia coli O104 H4 str 11 02093: Tetrahydrobiopterin metabolism
Organism: Escherichia coli O104 H4 str 11 02093
3 reactions and 2 genes.

- 6,7-dihydrobiopterin + H+ + NADH -> NAD+ + 5,6,7,8-tetrahydrobiopterin in the cytosol. 6, 7-Dihydropteridine Reductase (EC 1.5.1.34), encoded by BAE58_RS14030.
- GTP + H2O -> 7,8-dihydroneopterin 3-triphosphate(4-) + Formate + H+ in the cytosol. GTP Cyclohydrolase I (EC 3.5.4.16), encoded by 1240771.3.4582_1.peg.
- 6,7-dihydrobiopterin + H+ + NADPH -> NADP+ + 5,6,7,8-tetrahydrobiopterin in the cytosol. NADPH:6, 7-Dihydropteridine Oxidoreductase Ec:1.5.1.34, encoded by BAE58_RS14030.

Genes: BAE58_RS14030, 1240771.3.4582_1.peg